One subsystem of Path2Models BMID000000141764, a genome-scale metabolic model of Pelobacter carbinolicus (strain DSM 2380 / Gra Bd 1): 6 reactions and 9 genes.
The model assigns no subsystems; reactions are grouped by the KEGG pathway of their KEGG reaction, so a group may be only a fragment of its pathway. Arrows are two-way because the pipeline did not curate directions.

- H2O + citraconate(2-) ⇌ D-erythro-3-methylmalate(2-) in the intracellular. R03898 (EC 4.2.1.35), encoded by Pcar_1905 or Pcar_1906.
- NADH(2-) + CO(2) + 2-oxobutanoate ⇌ D-erythro-3-methylmalate(2-) + NAD(+) in the intracellular. (2R,3S)-3-methylmalate:NAD+ oxidoreductase (EC 1.1.1.85, 1.1.1.n5), encoded by Pcar_1904.
- H2O + citraconate(2-) ⇌ D-citramalate(2-) in the intracellular. (R)-2-Methylmalate hydro-lyase (EC 4.2.1.35), encoded by Pcar_1905 or Pcar_1906.
- H(+) + 2 pyruvate ⇌ CO(2) + 2-acetyllactate in the intracellular. pyruvate:pyruvate acetaldehydetransferase (decarboxylating) (EC 2.2.1.6, 4.1.3.18), encoded by Pcar_1121 or Pcar_1909 or Pcar_1910.
- H(+) + 2-acetyllactate ⇌ CO(2) + (R)-acetoin in the intracellular. 2-Acetolactate carboxy-lyase (EC 4.1.1.5), encoded by Pcar_2457.
- CoA + itaconate(2-) + ATP ⇌ itaconyl-CoA(5-) + ADP + phosphate in the intracellular. Itaconate:CoA ligase (ADP-forming) (EC 6.2.1.5), encoded by Pcar_0246 or Pcar_0247.

Subsystem: C5-Branched dibasic acid metabolism